adenosine ribonucleotides de novo biosynthesis in an organism or community that the file does not name
Subsystem of filtered-Reactions.tbl (DriesClose/Validation-PaRMMoSaHN), a genome-scale metabolic model of an organism or community that the file does not name. It holds 5 reactions and 2 genes.

reaction | equation | compartment | EC | gene rule | PMID
rxn00097_c0: ATP:AMP phosphotransferase | H+ + ATP + AMP <-> 2 ADP | cytosol | 2.7.4.3 | HFBJIN_01030 | -
rxn00838_c0: IMP:L-aspartate ligase (GDP-forming) | GTP + L-Aspartate + IMP -> Phosphate + 2 H+ + GDP + Adenylosuccinate | cytosol | 6.3.4.4 | HFBJIN_26285 | -
rxn00800_c0: N6-(1,2-dicarboxyethyl)AMP AMP-lyase (fumarate-forming) | Adenylosuccinate <-> AMP + Fumarate | cytosol | 4.3.2.2 | - | -
rxn03136_c0: 1-(5'-Phosphoribosyl)-5-amino-4-(N-succinocarboxamide)-imidazole AMP-lyase | SAICAR <-> H+ + Fumarate + AICAR | cytosol | 4.3.2.2 | - | -
rxn01127_c0: ATP:dAMP phosphotransferase | H+ + ATP + dAMP <-> ADP + dADP | cytosol | 2.7.4.3 | HFBJIN_01030 | -